One subsystem of prepared_model (Unsaif/metabolic_modelling_advancements), a genome-scale metabolic model of Pseudomonas putida KT2440: 15 reactions and 20 genes.
The model file names no subsystems; reactions are grouped by the subsystem or pathway that their identifiers have in BiGG, VMH, KEGG or MetaCyc, so a group may be only a fragment of its pathway.

1. Indole-3-glycerol-phosphate synthase, EC 4.1.1.48
   1-(2-Carboxyphenylamino)-1-deoxy-D-ribulose 5-phosphate + H+ => C'-(3-Indolyl)-glycerol 3-phosphate + CO2 + H2O  (cytosol)
   Genes: trpC [PP_0422]

2. Tryptophan synthase (indoleglycerol phosphate), EC 4.1.2.8, 4.2.1.20
   C'-(3-Indolyl)-glycerol 3-phosphate => Glyceraldehyde 3-phosphate + Indole  (cytosol)
   Genes: trpA [PP_0082] and trpB [PP_0083]

3. Tryptophan synthase (indole), EC 4.2.1.122, 4.2.1.20
   Indole + L-Serine => H2O + L-Tryptophan  (cytosol)
   Genes: trpA [PP_0082] and trpB [PP_0083]

4. Phenylalanine transaminase, EC 2.6.1.57, 2.6.1.5, 2.6.1.9, 2.6.1.1
   2-Oxoglutarate + L-Phenylalanine <=> L-Glutamate + Phenylpyruvate  (cytosol)
   Genes: tyrB [PP_1972] or amaC [PP_3590]

5. Tyrosine transaminase, EC 2.6.1.57, 2.6.1.5, 2.6.1.9, 2.6.1.1
   2-Oxoglutarate + L-Tyrosine <=> 3-(4-Hydroxyphenyl)pyruvate + L-Glutamate  (cytosol)
   Genes: tyrB [PP_1972] or amaC [PP_3590]

6. Shikimate dehydrogenase, EC 1.1.1.25, 1.1.1.282
   3-Dehydroshikimate + H+ + NADPH <=> NADP+ + Shikimate  (cytosol)
   Genes: PP_3002 or aroE [PP_0074] or PP_2406 or PP_3768

7. Shikimate kinase, EC 2.7.1.71
   ATP + Shikimate => ADP + H+ + Shikimate 5-phosphate  (cytosol)
   Genes: aroK [PP_5079]

8. Chorismate synthase, EC 4.2.3.5
   5-O-(1-Carboxyvinyl)-3-phosphoshikimate => Chorismate + Phosphate  (cytosol)
   Genes: aroC [PP_1830]

9. Anthranilate synthase, EC 4.1.3.27
   Chorismate + L-Glutamine => Anthranilate + L-Glutamate + H+ + Pyruvate  (cytosol)
   Genes: trpE [PP_0417] and pabA [PP_0420]

10. Anthranilate phosphoribosyltransferase, EC 2.4.2.18
   Anthranilate + 5-Phospho-alpha-D-ribose 1-diphosphate => Diphosphate + N-(5-Phospho-D-ribosyl)anthranilate  (cytosol)
   Genes: trpD [PP_0421]

11. Chorismate mutase, EC 5.4.99.5
   Chorismate => Prephenate  (cytosol)
   Genes: pheA [PP_1769]

12. Prephenate dehydrogenase, EC 1.3.1.12
   NAD+ + Prephenate => 3-(4-Hydroxyphenyl)pyruvate + CO2 + NADH  (cytosol)
   Genes: PP_1770

13. Prephenate dehydratase, EC 4.2.1.91, 4.2.1.51
   H+ + Prephenate => CO2 + H2O + Phenylpyruvate  (cytosol)
   Genes: pheA [PP_1769]

14. 3-deoxy-D-arabino-heptulosonate 7-phosphate synthetase, EC 2.5.1.54
   D-Erythrose 4-phosphate + H2O + Phosphoenolpyruvate => 2-Dehydro-3-deoxy-D-arabino-heptonate 7-phosphate + Phosphate  (cytosol)
   Genes: aroF-II [PP_3080] or aroF-I [PP_2324] or aroH [PP_1866]

15. 3-dehydroquinate synthase, EC 4.2.3.4
   2-Dehydro-3-deoxy-D-arabino-heptonate 7-phosphate => 3-Dehydroquinate + Phosphate  (cytosol)
   Genes: aroB [PP_5078]

Subsystem: Tyrosine, Tryptophan, and Phenylalanine Metabolism